peptidoglycan biosynthesis V (beta-lactam resistance) in an organism or community that the file does not name
Subsystem of output_pathwaytools_HS (PaulineGHG/aucomana), a genome-scale metabolic model of an organism or community that the file does not name. It holds 4 reactions and 4 genes.

- UDP-N-acetyl-α-D-muramoyl-L-alanyl-γ-D-glutamyl-L-lysyl-D-alanine + di-trans,octa-cis-undecaprenyl phosphate → undecaprenyl-diphospho-N-acetylmuramoyl-L-alanyl-γ-D-glutamyl-L-lysyl- D-alanine + UMP in the cytosol. phospho-N-acetylmuramoyl-pentapeptide- transferase, encoded by CP000802_1_0093.
- undecaprenyl-diphospho-N-acetylmuramoyl-L-alanyl-γ-D-glutamyl-L-lysyl- D-alanine + UDP-N-acetyl-α-D-glucosamine → H+ + ditrans,octacis-undecaprenyldiphospho-N-acetyl-(N-acetylglucosaminyl)muramoyl-L-alanyl-γ-D-glutamyl-L-lysyl-D-alanine + UDP in the cytosol. undecaprenyldiphospho-muramoylpentapeptide beta-N-acetylglucosaminyltransferase, encoded by CP000802_1_0096.
- 2 ditrans,octacis-undecaprenyldiphospho-N-acetyl-(N-acetylglucosaminyl)muramoyl-L-alanyl-γ-D-isoglutaminyl-N-(β-D-asparaginyl)-L-lysyl-D-alanine → H+ + a peptidoglycan dimer (E. faecium, tetrapeptide) + di-trans,octa-cis-undecaprenyl diphosphate in the cytosol. penicillin-binding protein 1B, encoded by (CP000802_1_0152) or (CP000802_1_0090).
- a peptidoglycan with (L-alanyl-γ-D-glutamyl-L-lysyl-D-alanyl-D-alanine) pentapeptide + ditrans,octacis-undecaprenyldiphospho-N-acetyl-(N-acetyl-β-D-glucosaminyl)muramoyl-L-alanyl-γ-D-glutamyl-L-lysyl-D-alanyl-D-alanine → di-trans,octa-cis-undecaprenyl diphosphate + a peptidoglycan with (L-alanyl-γ-D-glutamyl-L-lysyl-D-alanyl-D-alanine) pentapeptide in the cytosol. penicillin-binding protein 1B, encoded by (CP000802_1_0152) or (CP000802_1_0090).

Genes: CP000802_1_0096, CP000802_1_0093, CP000802_1_0152, CP000802_1_0090